model_r7 (LabFisUFV/lista-GEM): genome-scale metabolic model of an organism or community that the file does not name
File model_r7.mat in the GitHub repository LabFisUFV/lista-GEM.

The model has 2844 reactions, 2338 metabolites and 918 genes. Metabolites by compartment: cytoplasm 687, mitochondrion 322, endoplasmic reticulum membrane 244, extracellular 161, mitochondrial membrane 138, lipid particle 135, peroxisome 129, endoplasmic reticulum 121, cell envelope 108, vacuolar membrane 82, nucleus 75, Golgi 53, Golgi membrane 47, vacuole 36.
The model file names no subsystems; reactions are grouped by the subsystem or pathway that their identifiers have in BiGG, VMH, KEGG or MetaCyc, so a group may be only a fragment of its pathway.

Subsystems (reactions, genes):
- Transport: 958, 207
- Reactions with no subsystem: 808, 195
- Biosynthesis of secondary metabolites: 374, 233
- Biosynthesis of antibiotics: 268, 199
- Exchange and demand reactions: 156, 0
- Biosynthesis of amino acids: 138, 109
- Carbon metabolism: 93, 90
- Purine metabolism: 85, 50
- Fatty acid metabolism: 76, 19
- Sphingolipid metabolism: 75, 9
- Pyrimidine metabolism: 72, 25
- Biosynthesis of unsaturated fatty acids: 69, 12
- Gluconeogenesis: 64, 55
- Glycolysis: 64, 55
- Fatty acid degradation: 60, 18
- Fatty acid degradation (mitochondrial): 60, 12
- 2-Oxocarboxylic acid metabolism: 54, 32
- Peroxisome: 52, 18
- Cysteine and methionine metabolism: 49, 32
- Valine, leucine and isoleucine degradation: 43, 25
- Pyruvate metabolism: 39, 48
- Terpenoid backbone biosynthesis: 35, 16
- Fatty acid elongation: 35, 8
- Tyrosine metabolism: 33, 17
- Glycine, serine and threonine metabolism: 33, 35
- Aminoacyl-tRNA biosynthesis: 33, 32
- Phenylalanine, tyrosine and tryptophan biosynthesis: 32, 20
- Steroid biosynthesis: 32, 18
- Alanine, aspartate and glutamate metabolism: 29, 30
- Arginine and proline metabolism: 28, 20
- Glyoxylate and dicarboxylate metabolism: 27, 28
- Citrate cycle (TCA cycle): 25, 27
- Pantothenate and CoA biosynthesis: 24, 15
- Tryptophan metabolism: 24, 24
- Nicotinate and nicotinamide metabolism: 24, 19
- Valine, leucine and isoleucine biosynthesis: 22, 12
- Pentose phosphate pathway: 22, 22
- Arginine biosynthesis: 22, 16
- One carbon pool by folate: 21, 13
- Amino sugar and nucleotide sugar metabolism: 21, 25
- Histidine metabolism: 20, 15
- Glutathione metabolism: 20, 18
- Starch and sucrose metabolism: 19, 38
- Fructose and mannose metabolism: 19, 32
- Phenylalanine metabolism: 18, 14
- Lysine degradation: 18, 21
- Pentose and glucuronate interconversions: 18, 38
- Lysine biosynthesis: 16, 19
- Propanoate metabolism: 16, 30
- beta-Alanine metabolism: 16, 15
- Glycerolipid metabolism: 16, 32
- Porphyrin and chlorophyll metabolism: 14, 14
- Galactose metabolism: 14, 27
- Thiamine metabolism: 13, 7
- Riboflavin metabolism: 12, 9
- Folate biosynthesis: 12, 8
- Sulfur metabolism: 12, 21
- Butanoate metabolism: 10, 18
- Selenocompound metabolism: 10, 10
- Oxidative phosphorylation: 9, 15
- Vitamin B6 metabolism: 8, 4
- Alkane metabolism: 8, 7
- Transport between c and erm: 8, 0
- Transport between c and ce: 8, 0
- Glycerophospholipid metabolism: 7, 5
- MAPK signaling pathway - yeast: 6, 17
- Autophagy - yeast: 6, 3
- Ubiquinone and other terpenoid-quinone biosynthesis: 5, 4
- Glycosylphosphatidylinositol (GPI)-anchor biosynthesis: 5, 6
- Meiosis - yeast: 5, 13
- Synthesis and degradation of ketone bodies: 4, 5
- Fatty acid biosynthesis: 4, 6
- Biotin metabolism: 4, 4
- Longevity regulating pathway - multiple species: 4, 6
- Nitrogen metabolism: 4, 4
- Rhamnose catabolism: 4, 8
- C5-Branched dibasic acid metabolism: 3, 4
- Monobactam biosynthesis: 3, 4
- N-Glycan biosynthesis: 3, 3
- RNA degradation: 3, 2
- Inositol phosphate metabolism: 3, 5
- Sesquiterpenoid and triterpenoid biosynthesis: 3, 2
- Transport, extracellular: 3, 12
- Atrazine degradation: 2, 3
- Other types of O-glycan biosynthesis: 2, 11
- Various types of N-glycan biosynthesis: 2, 9
- Carbapenem biosynthesis: 2, 2
- Taurine and hypotaurine metabolism: 2, 3
- Phosphonate and phosphinate metabolism: 2, 2
- Phagosome: 2, 0
- Mannose type O-glycan biosynthesis: 1, 3
- Phosphatidylinositol signaling system: 1, 1
- Fatty acid degradation (peroxisome): 1, 1
- Cell cycle - yeast: 1, 1
- Sulfur relay system: 1, 2
- 1.14.19.1: 1, 0
- Lactose catabolism: 1, 1
- Cellobiose catabolism: 1, 1

Biomass reaction biomass pseudoreaction: 129.7 ATP + 129.7 H2O + 0.00099 riboflavin + 0.02 sulphate + lipid + 1e-06 heme a + protein + carbohydrate + RNA + DNA => 129.7 ADP + 129.7 H+ + 129.7 phosphate + biomass